Anaplerotic Reactions in an organism or community that the file does not name
Subsystem of rsol (cdanielmachado/carveme), a genome-scale metabolic model of an organism or community that the file does not name. It holds 6 reactions and 8 genes.
The model file names no subsystems; reactions are grouped by the subsystem or pathway that their identifiers have in BiGG, VMH, KEGG or MetaCyc, so a group may be only a fragment of its pathway.

- Isocitrate → Glyoxylate + Succinate in the cytosol. Isocitrate lyase (EC 4.1.3.1), encoded by WP_043876583.1.
- L-Malate + NADP+ → CO2 + NADPH + Pyruvate in the cytosol. Malic enzyme (NADP) (EC 1.1.1.40), encoded by WP_011002054.1 or WP_011002674.1.
- H2O + Diphosphate → H+ + 2 Phosphate in the cytosol. Inorganic diphosphatase (EC 3.6.1.1), encoded by WP_011001154.1 or WP_011002272.1 or WP_016721725.1.
- H2O + Inorganic triphosphate → H+ + Phosphate + Diphosphate in the cytosol. Inorganic triphosphatase (EC 3.6.1.25), encoded by WP_011001154.1 or WP_016721725.1.
- CO2 + H2O + Phosphoenolpyruvate → H+ + Oxaloacetate + Phosphate in the cytosol. Phosphoenolpyruvate carboxylase (EC 4.1.1.31), encoded by WP_011002281.1.
- ATP + Oxaloacetate → ADP + CO2 + Phosphoenolpyruvate in the cytosol. Phosphoenolpyruvate carboxykinase (EC 4.1.1.49), encoded by WP_010999984.1.

Genes: WP_043876583.1, WP_011002054.1, WP_011002674.1, WP_011001154.1, WP_011002272.1, WP_016721725.1, WP_011002281.1, WP_010999984.1